# Metabolic pathways - Burkholderia cepacia ATCC 25416 (part 7 of 11)
KEGG pathway bcep01100
Organism: Burkholderia cepacia ATCC 25416 (Prokaryotes > Bacteria > Betaproteobacteria > Burkholderia)
The steps and any description are KEGG's general ones. This genome's genes are matched to them by orthology.

Further reactions
  Uridine <=> alpha-D-Ribose 1-phosphate. Uridine + Orthophosphate <=> Uracil + alpha-D-Ribose 1-phosphate (R01876, EC 2.4.2.2). Catalysed by purine/pyrimidine-nucleoside phosphorylase: APZ15_30395.
  D-Ribulose 1-phosphate <=> Glycerone phosphate. D-Ribulose 1-phosphate <=> Glycerone phosphate + Glycolaldehyde (R12696, EC 4.1.2.17). Catalysed by L-fuculose-phosphate aldolase: APZ15_24435.
  Demethylmenaquinol <=> Menaquinol. Demethylmenaquinol + S-Adenosyl-L-methionine <=> Menaquinol + S-Adenosyl-L-homocysteine (R09736, EC 2.1.1.163). Catalysed by demethylmenaquinone methyltransferase / 2-methoxy-6-polyprenyl-1,4-benzoquinol methylase: APZ15_01520.
  D-Xylulose <=> D-Xylulose 5-phosphate. ATP + D-Xylulose <=> ADP + D-Xylulose 5-phosphate (R01639, EC 2.7.1.17). Catalysed by xylulokinase: APZ15_00825, APZ15_00925, APZ15_34615.
  trans-Cinnamate <=> cis-3-(3-Carboxyethenyl)-3,5-cyclohexadiene-1,2-diol. trans-Cinnamate + Oxygen + NADH + H+ <=> cis-3-(3-Carboxyethenyl)-3,5-cyclohexadiene-1,2-diol + NAD+ (R06783, EC 1.14.12.19). Catalysed by 3-phenylpropionate/trans-cinnamate dioxygenase ferredoxin reductase component: APZ15_29520; 3-phenylpropionate/trans-cinnamate dioxygenase ferredoxin component: APZ15_29460.
  trans-3-Hydroxycinnamate <=> trans-2,3-Dihydroxycinnamate. trans-3-Hydroxycinnamate + Oxygen + NADH + H+ <=> trans-2,3-Dihydroxycinnamate + H2O + NAD+ (R06787, EC 1.14.13.127). Catalysed by 3-(3-hydroxy-phenyl)propionate hydroxylase: APZ15_07725, APZ15_08755, APZ15_10450.
  Tetracycline <=> Chlortetracycline. Tetracycline + FADH2 + Cl- + Oxygen + H+ <=> Chlortetracycline + FAD + 2 H2O (R11478, EC 1.14.19.49). Catalysed by tetracycline 7-halogenase / FADH2 O2-dependent halogenase: APZ15_34530.
  Coproporphyrin III <=> Fe-coproporphyrin III. Fe-coproporphyrin III + 2 H+ <=> Coproporphyrin III + Fe2+ (R11329, EC 4.99.1.9). Catalysed by protoporphyrin/coproporphyrin ferrochelatase: APZ15_07315.
  L-Galactose <=> L-Galactono-1,4-lactone. L-Galactose + NAD+ <=> L-Galactono-1,4-lactone + NADH + H+ (R07675, EC 1.1.1.122). Catalysed by D-threo-aldose 1-dehydrogenase: APZ15_33875, APZ15_33890, APZ15_34700.
  Pyruvate <=> L-Alanine. L-Alanine + 2-Oxoglutarate <=> Pyruvate + L-Glutamate (R00258, EC 2.6.1.2). Catalysed by alanine-synthesizing transaminase: APZ15_14230.
  N-Acetyl-L-citrulline <=> L-Citrulline. N-Acetyl-L-citrulline + H2O <=> Acetate + L-Citrulline (R09107, EC 3.5.1.16). Catalysed by acetylornithine deacetylase: APZ15_14690, APZ15_36740.
  Anthraniloyl-CoA <=> 2-Methylquinolin-4-ol. Anthraniloyl-CoA + 2 Malonyl-CoA <=> 2-Methylquinolin-4-ol + 3 CO2 + 3 CoA (R12049, EC 2.3.1.-). Catalysed by acyl carrier protein: APZ15_01660, APZ15_09325.
  Indoleglycerol phosphate <=> Indole. Indoleglycerol phosphate <=> Indole + D-Glyceraldehyde 3-phosphate (R02340, EC 4.2.1.20). Catalysed by tryptophan synthase alpha chain: APZ15_19455; tryptophan synthase beta chain: APZ15_19465.
  Acetate <=> Acetyl-CoA. ATP + Acetate + CoA <=> AMP + Diphosphate + Acetyl-CoA (R00235, EC 6.2.1.1). Catalysed by acetyl-CoA synthetase: APZ15_10295, APZ15_16275, APZ15_22245, APZ15_28140, APZ15_33075.
  L-Gulonate <=> L-Gulono-1,4-lactone. L-Gulono-1,4-lactone + H2O <=> L-Gulonate (R02933, EC 3.1.1.17). Catalysed by gluconolactonase: APZ15_23485.
  2-Amino-3-carboxymuconate semialdehyde <=> 2-Aminomuconate semialdehyde. 2-Amino-3-carboxymuconate semialdehyde <=> 2-Aminomuconate semialdehyde + CO2 (R04323, EC 4.1.1.45). Catalysed by aminocarboxymuconate-semialdehyde decarboxylase: APZ15_35985.
  5,10-Methylenetetrahydrofolate <=> 5-Methyltetrahydrofolate. 5-Methyltetrahydrofolate + NAD+ <=> 5,10-Methylenetetrahydrofolate + NADH + H+ (R07168, EC 1.5.1.54). Catalysed by methylenetetrahydrofolate reductase (NADH): APZ15_04935.
  L-4-Hydroxyphenylglycine + L-Arginine + L-Serine <=> Nocardicin G. 5 ATP + 3 L-4-Hydroxyphenylglycine + L-Arginine + L-Serine + H2O <=> 5 AMP + 5 Diphosphate + Nocardicin G + L-4-Hydroxyphenylglycyl-L-arginine (R10880). Catalysed by MbtH protein: APZ15_12735.
  D-Glyceraldehyde 3-phosphate <=> 3-Phospho-D-glycerate. D-Glyceraldehyde 3-phosphate + NADP+ + H2O <=> 3-Phospho-D-glycerate + NADPH + H+ (R01058, EC 1.2.1.9). Catalysed by glyceraldehyde-3-phosphate dehydrogenase (NADP+): APZ15_27260.
  Phosphoenolpyruvate <=> 3-Phosphonopyruvate (R00661, EC 5.4.2.9). Catalysed by phosphoenolpyruvate phosphomutase: APZ15_18450.
  3-Phosphonopyruvate <=> Phosphonoacetaldehyde. 3-Phosphonopyruvate <=> Phosphonoacetaldehyde + CO2 (R04053, EC 4.1.1.82). Catalysed by phosphonopyruvate decarboxylase: APZ15_18455.
  Thiamin monophosphate <=> Thiamine. Thiamin monophosphate + H2O <=> Thiamine + Orthophosphate (R02135, EC 3.1.3.1, 3.1.3.100). Catalysed by alkaline phosphatase: APZ15_26415, APZ15_26420; ribosome biogenesis GTPase / thiamine phosphate phosphatase: APZ15_09085.
  2-trans,6-trans-Farnesal <=> Farnesoic acid. 2-trans,6-trans-Farnesal + NAD+ + H2O <=> Farnesoic acid + NADH + H+ (R08146, EC 1.2.1.3). Catalysed by aldehyde dehydrogenase (NAD+): APZ15_13655, APZ15_17385, APZ15_23675, APZ15_27040, APZ15_33755, APZ15_34880, APZ15_38300.
  Naphthalene <=> cis-1,2-Dihydronaphthalene-1,2-diol. Naphthalene + Oxygen + NADH + H+ <=> cis-1,2-Dihydronaphthalene-1,2-diol + NAD+ (R02968, EC 1.14.12.12). Catalysed by naphthalene 1,2-dioxygenase ferredoxin component: APZ15_32860.
  Nicotinate <=> 6-Hydroxynicotinate. Nicotinate + H2O + 2 Ferricytochrome <=> 6-Hydroxynicotinate + 2 Ferrocytochrome + 2 H+ (R09473, EC 1.17.2.1). Catalysed by nicotinate dehydrogenase subunit A: APZ15_36000; nicotinate dehydrogenase subunit B: APZ15_36005.
  6-Hydroxynicotinate <=> 2,5-Dihydroxypyridine. 6-Hydroxynicotinate + NADH + Oxygen + H+ <=> 2,5-Dihydroxypyridine + NAD+ + CO2 + H2O (R08764, EC 1.14.13.114). Catalysed by 6-hydroxynicotinate 3-monooxygenase: APZ15_32845.
  L-Threonine <=> 2-Oxobutanoate. L-Threonine <=> 2-Oxobutanoate + Ammonia (R00996, EC 4.3.1.19). Catalysed by threonine dehydratase: APZ15_01540, APZ15_14695, APZ15_38315; L-serine/L-threonine ammonia-lyase: APZ15_09995.
  (Gal)1 (GlcNAc)2 (S)1 <=> (Gal)1 (GlcNAc)1 (S)1. G13074 + H2O <=> G01391 + N-Acetyl-D-glucosamine (R07809, EC 3.2.1.52). Catalysed by hexosaminidase: APZ15_01965.
  (Gal)1 (GlcNAc)2 (S)2 <=> (Gal)1 (GlcNAc)1 (S)1. G13073 + H2O <=> G01391 + N-Acetyl-D-glucosamine 6-sulfate (R07810, EC 3.2.1.52). Catalysed by hexosaminidase: APZ15_01965.
  S-Adenosyl-L-homocysteine <=> S-Ribosyl-L-homocysteine. S-Adenosyl-L-homocysteine + H2O <=> S-Ribosyl-L-homocysteine + Adenine (R00194, EC 3.2.2.9). Catalysed by adenosylhomocysteine nucleosidase: APZ15_11055.
  7,8-Dihydroneopterin 3'-triphosphate <=> 6-Pyruvoyltetrahydropterin. 7,8-Dihydroneopterin 3'-triphosphate <=> 6-Pyruvoyltetrahydropterin + Triphosphate (R04286, EC 4.2.3.12). Catalysed by 6-pyruvoyltetrahydropterin/6-carboxytetrahydropterin synthase: APZ15_03500, APZ15_23185.
  Ammonia <=> L-Glutamine. ATP + L-Glutamate + Ammonia <=> ADP + Orthophosphate + L-Glutamine (R00253, EC 6.3.1.2). Catalysed by glutamine synthetase: APZ15_02870, glnA (APZ15_15990), APZ15_16065, APZ15_28450.
  (2R)-3-Sulfolactate <=> 3-Sulfopyruvate. (2R)-3-Sulfolactate + NAD+ <=> 3-Sulfopyruvate + NADH + H+ (R07136, EC 1.1.1.37). Catalysed by malate dehydrogenase: APZ15_19625.
  3-Oxopropanoate <=> Acetyl-CoA. 3-Oxopropanoate + CoA + NAD+ <=> Acetyl-CoA + CO2 + NADH + H+ (R00705, EC 1.2.1.18, 1.2.1.27). Catalysed by malonate-semialdehyde dehydrogenase (acetylating) / methylmalonate-semialdehyde dehydrogenase: APZ15_10995, APZ15_18975, APZ15_28145, APZ15_32245.
  3-Oxopropanoate <=> Acetyl-CoA. 3-Oxopropanoate + CoA + NADP+ <=> Acetyl-CoA + CO2 + NADPH + H+ (R00706, EC 1.2.1.18). Catalysed by malonate-semialdehyde dehydrogenase (acetylating) / methylmalonate-semialdehyde dehydrogenase: APZ15_10995, APZ15_18975, APZ15_28145, APZ15_32245.
  Reduced FMN <=> FMN. Reduced FMN + NAD+ <=> FMN + NADH + H+ (R05705, EC 1.5.1.36). Catalysed by flavin reductase (NADH): APZ15_21270.
  L-Ribulose 5-phosphate <=> D-Xylulose 5-phosphate (R05850, EC 5.1.3.4). Catalysed by L-ribulose-5-phosphate 4-epimerase: APZ15_21730.
  D-Tagaturonate <=> D-Altronate. D-Altronate + NAD+ <=> D-Tagaturonate + NADH + H+ (R02555, EC 1.1.1.58). Catalysed by tagaturonate reductase: APZ15_34715.
  Uracil <=> (Z)-3-Ureidoacrylate peracid. Uracil + Reduced FMN + Oxygen <=> (Z)-3-Ureidoacrylate peracid + FMN (R09936, EC 1.14.99.46). Catalysed by flavin reductase: APZ15_22050, APZ15_37955.
  3-Aminopropanal <=> beta-Alanine. 3-Aminopropanal + NAD+ + H2O <=> beta-Alanine + NADH + H+ (R00904, EC 1.2.1.3). Catalysed by aldehyde dehydrogenase (NAD+): APZ15_13655, APZ15_17385, APZ15_23675, APZ15_27040, APZ15_33755, APZ15_34880, APZ15_38300.
  8-Amino-7-(carboxyamino)nonanoate <=> Dethiobiotin. 8-Amino-7-(carboxyamino)nonanoate + ATP <=> Dethiobiotin + ADP + Orthophosphate (R12934, EC 6.3.3.3). Catalysed by dethiobiotin synthetase: APZ15_02545.
  CDP-4-dehydro-6-deoxy-D-glucose <=> CDP-4-dehydro-3,6-dideoxy-D-glucose. CDP-4-dehydro-3,6-dideoxy-D-glucose + NAD+ + H2O <=> CDP-4-dehydro-6-deoxy-D-glucose + NADH + H+ (R03391, EC 1.17.1.1). Catalysed by CDP-4-dehydro-6-deoxyglucose reductase, E3: APZ15_00365.
  CDP-4-dehydro-6-deoxy-D-glucose <=> CDP-4-dehydro-3,6-dideoxy-D-glucose. CDP-4-dehydro-3,6-dideoxy-D-glucose + NADP+ + H2O <=> CDP-4-dehydro-6-deoxy-D-glucose + NADPH + H+ (R03392, EC 1.17.1.1). Catalysed by CDP-4-dehydro-6-deoxyglucose reductase, E3: APZ15_00365.
  L-Histidine <=> Hercynine. L-Histidine + 3 S-Adenosyl-L-methionine + H+ <=> Hercynine + 3 S-Adenosyl-L-homocysteine (R01169, EC 2.1.1.44). Catalysed by L-histidine Nalpha-methyltransferase: APZ15_04060.
  1D-myo-Inositol 3-phosphate <=> myo-Inositol. 1D-myo-Inositol 3-phosphate + H2O <=> myo-Inositol + Orthophosphate (R01187, EC 3.1.3.25). Catalysed by myo-inositol-1(or 4)-monophosphatase: APZ15_15425.
  L-Tyrosine <=> 3,4-Dihydroxy-L-phenylalanine. L-Tyrosine + Oxygen <=> 3,4-Dihydroxy-L-phenylalanine + H2O (R00731, EC 1.14.18.1). Catalysed by tyrosinase: APZ15_36815.
  (S)-Malate <=> Pyruvate + CO2. (S)-Malate + NADP+ <=> Pyruvate + CO2 + NADPH + H+ (R00216, EC 1.1.1.40). Catalysed by malate dehydrogenase (oxaloacetate-decarboxylating)(NADP+): APZ15_05145, APZ15_06710, APZ15_21950.
  1-Acyl-sn-glycerol 3-phosphate <=> Phosphatidate. Phosphatidate + CoA <=> 1-Acyl-sn-glycerol 3-phosphate + Acyl-CoA (R02241, EC 2.3.1.51). Catalysed by 1-acyl-sn-glycerol-3-phosphate acyltransferase: APZ15_01380, APZ15_08050.
  dTDP-4-oxo-6-deoxy-D-glucose <=> dTDP-4-amino-4,6-dideoxy-D-glucose. dTDP-4-amino-4,6-dideoxy-D-glucose + 2-Oxoglutarate <=> dTDP-4-oxo-6-deoxy-D-glucose + L-Glutamate (R02773, EC 2.6.1.33). Catalysed by dTDP-4-amino-4,6-dideoxy-D-glucose transaminase: APZ15_04740.
  (S)-1-Pyrroline-5-carboxylate <=> L-Proline. L-Proline + NAD+ <=> (S)-1-Pyrroline-5-carboxylate + NADH + H+ (R01248, EC 1.5.1.2). Catalysed by pyrroline-5-carboxylate reductase: APZ15_07235.
  N6-Hydroxy-L-lysine <=> N6-Acetyl-N6-hydroxy-L-lysine. Acetyl-CoA + N6-Hydroxy-L-lysine <=> CoA + N6-Acetyl-N6-hydroxy-L-lysine (R03168, EC 2.3.1.102). Catalysed by acetyl CoA:N6-hydroxylysine acetyl transferase: APZ15_12780, APZ15_12800.
  Prephenate <=> 3-(4-Hydroxyphenyl)pyruvate. Prephenate + NAD+ <=> 3-(4-Hydroxyphenyl)pyruvate + CO2 + NADH + H+ (R01728, EC 1.3.1.12). Catalysed by prephenate dehydrogenase: APZ15_08920.
  Prephenate <=> L-Arogenate. Oxaloacetate + L-Arogenate <=> L-Aspartate + Prephenate (R01731, EC 2.6.1.57). Catalysed by aromatic-amino-acid transaminase: APZ15_16370, APZ15_32055.
  Pectate <=> Digalacturonate. Pectate + H2O <=> Digalacturonate + Pectate (R02360, EC 3.2.1.15). Catalysed by polygalacturonase: APZ15_38035.
  L-Ornithine <=> D-Ornithine (R00672, EC 5.1.1.10). Catalysed by amino-acid racemase: APZ15_15960.
  L-Arogenate <=> L-Phenylalanine. L-Arogenate <=> L-Phenylalanine + H2O + CO2 (R00691, EC 4.2.1.51, 4.2.1.91). Catalysed by cyclohexadienyl dehydratase: APZ15_04475; chorismate mutase / prephenate dehydratase: APZ15_08915, APZ15_32805.
  Nitrite <=> Ammonia. Ammonia + 3 NAD+ + 2 H2O <=> Nitrite + 3 NADH + 3 H+ (R00787, EC 1.7.1.15). Catalysed by nitrite reductase (NADH) large subunit: APZ15_30575; nitrite reductase (NADH) small subunit: APZ15_30580.
  Starch <=> D-Glucose 1-phosphate. Starch + Orthophosphate <=> Amylose + D-Glucose 1-phosphate (R02111, EC 2.4.1.1). Catalysed by 4-alpha-glucanotransferase: APZ15_36470.
  D-Glucose 1-phosphate <=> D-Glucose 6-phosphate (R08639, EC 5.4.2.2). Catalysed by phosphomannomutase / phosphoglucomutase: APZ15_08165.
  UDP-N-acetyl-alpha-D-glucosamine <=> UDP-N-acetyl-D-mannosamine (R00420, EC 5.1.3.14). Catalysed by UDP-N-acetylglucosamine 2-epimerase (non-hydrolysing): APZ15_08085, APZ15_10395.
  Hexadecanoic acid <=> Palmitoyl-CoA. ATP + Hexadecanoic acid + CoA <=> AMP + Palmitoyl-CoA + Diphosphate (R01280, EC 6.2.1.3). Catalysed by long-chain-fatty-acid---CoA ligase: APZ15_00705, APZ15_06310, APZ15_11505, APZ15_32510, APZ15_37950.
  Ubiquinone + NADH + H+ => Ubiquinol + NAD+. Ubiquinone + NADH + H+ + 4 H+ <=> Ubiquinol + NAD+ + 4 H+ (R11945, EC 7.1.1.2). Catalysed by NADH-quinone oxidoreductase subunit B: APZ15_16575; NADH-quinone oxidoreductase subunit C: APZ15_16570; NADH-quinone oxidoreductase subunit D: APZ15_16565; NADH-quinone oxidoreductase subunit E: APZ15_16560; NADH-quinone oxidoreductase subunit F: APZ15_16555; NADH-quinone oxidoreductase subunit G: APZ15_16550; NADH-quinone oxidoreductase subunit H: APZ15_16545; NADH-quinone oxidoreductase subunit I: APZ15_16540; NADH-quinone oxidoreductase subunit J: APZ15_16535; NADH-quinone oxidoreductase subunit K: APZ15_16530; NADH-quinone oxidoreductase subunit L: APZ15_16525; NADH-quinone oxidoreductase subunit M: APZ15_15340, APZ15_16520; NADH-quinone oxidoreductase subunit N: APZ15_16515.
  D-Ribose 5-phosphate <=> 5-Phospho-alpha-D-ribose 1-diphosphate. ATP + D-Ribose 5-phosphate <=> AMP + 5-Phospho-alpha-D-ribose 1-diphosphate (R01049, EC 2.7.6.1). Catalysed by ribose-phosphate pyrophosphokinase: APZ15_01880.
  Thiosulfate <=> Sulfate. Thiosulfate + 5 H2O + 8 Ferricytochrome c <=> 2 Sulfate + 8 Ferrocytochrome c + 10 H+ (R10151). Catalysed by sulfane dehydrogenase subunit SoxC: APZ15_29905.
  Salicylate <=> 2,5-Dihydroxybenzoate. Salicylate + NADH + Oxygen + H+ <=> 2,5-Dihydroxybenzoate + NAD+ + H2O (R07709, EC 1.14.13.172). Catalysed by naphthalene 1,2-dioxygenase ferredoxin component: APZ15_32860; salicylate 5-hydroxylase large subunit: APZ15_32870; salicylate 5-hydroxylase small subunit: APZ15_32865.
  Salicylate <=> 2,5-Dihydroxybenzoate. Salicylate + NADPH + Oxygen + H+ <=> 2,5-Dihydroxybenzoate + NADP+ + H2O (R07710, EC 1.14.13.172). Catalysed by naphthalene 1,2-dioxygenase ferredoxin component: APZ15_32860; salicylate 5-hydroxylase large subunit: APZ15_32870; salicylate 5-hydroxylase small subunit: APZ15_32865.
  2-Oxoadipate <=> Glutaryl-CoA. 2-Oxoadipate + CoA + NAD+ <=> Glutaryl-CoA + CO2 + NADH + H+ (R01933, EC 1.2.1.-). Catalysed by dihydrolipoyl dehydrogenase: APZ15_09900, APZ15_11385, APZ15_15915, APZ15_37905; 2-oxoglutarate dehydrogenase E2 component (dihydrolipoamide succinyltransferase): APZ15_11380.
  3-Dehydroshikimate <=> 3,4-Dihydroxybenzoate. 3-Dehydroshikimate <=> 3,4-Dihydroxybenzoate + H2O (R01627, EC 4.2.1.118). Catalysed by 3-dehydroshikimate dehydratase: APZ15_23070.
  Malonyl-[acyl-carrier protein] + Hexadecanoyl-[acp] <=> 3-Oxostearoyl-[acp]. Hexadecanoyl-[acp] + Malonyl-[acyl-carrier protein] <=> 3-Oxostearoyl-[acp] + Acyl-carrier protein + CO2 (R07762, EC 2.3.1.179, 2.3.1.41). Catalysed by 3-oxoacyl-[acyl-carrier-protein] synthase I: APZ15_01695; 3-oxoacyl-[acyl-carrier-protein] synthase II: APZ15_09330, APZ15_21940.
  3-Oxostearoyl-[acp] <=> (3R)-3-Hydroxyoctadecanoyl-[acyl-carrier protein]. 3-Oxostearoyl-[acp] + NADPH + H+ <=> (3R)-3-Hydroxyoctadecanoyl-[acyl-carrier protein] + NADP+ (R07763, EC 1.1.1.100). Catalysed by 3-oxoacyl-[acyl-carrier protein] reductase: APZ15_00310, APZ15_01655, fabG, APZ15_10925, APZ15_16805, APZ15_17190, APZ15_21260, APZ15_28880, APZ15_35820.
  (3R)-3-Hydroxyoctadecanoyl-[acyl-carrier protein] <=> (2E)-Octadecenoyl-[acp]. (3R)-3-Hydroxyoctadecanoyl-[acyl-carrier protein] <=> (2E)-Octadecenoyl-[acp] + H2O (R07764, EC 2.3.1.-, 4.2.1.-). Catalysed by 3-hydroxyacyl-[acyl-carrier-protein] dehydratase: fabZ.
  (2E)-Octadecenoyl-[acp] <=> Octadecanoyl-[acyl-carrier protein]. (2E)-Octadecenoyl-[acp] + NADH + H+ <=> Octadecanoyl-[acyl-carrier protein] + NAD+ (R07765, EC 1.3.1.9). Catalysed by enoyl-[acyl-carrier protein] reductase I: APZ15_21870.
  Retinol <=> Retinal. Retinol + NAD+ <=> Retinal + NADH + H+ (R02124, EC 1.1.1.1). Catalysed by S-(hydroxymethyl)glutathione dehydrogenase / alcohol dehydrogenase: APZ15_00920; alcohol dehydrogenase, propanol-preferring: APZ15_31450, APZ15_32720.
  CoA <=> Acyl-carrier protein. CoA + Apo-[acyl-carrier protein] <=> Adenosine 3',5'-bisphosphate + Acyl-carrier protein (R01625, EC 2.7.8.7, 2.7.8.-). Catalysed by holo-[acyl-carrier protein] synthase: APZ15_09395; 4'-phosphopantetheinyl transferase: APZ15_16115.
  Acetoacetyl-CoA <=> Acetoacetate. Succinyl-CoA + Acetoacetate <=> Succinate + Acetoacetyl-CoA (R00410, EC 2.8.3.5). Catalysed by 3-oxoacid CoA-transferase subunit A: APZ15_11165; 3-oxoacid CoA-transferase subunit B: APZ15_11170.
  Acetoacetyl-CoA <=> (S)-3-Hydroxybutanoyl-CoA. (S)-3-Hydroxybutanoyl-CoA + NADP+ <=> Acetoacetyl-CoA + NADPH + H+ (R01976, EC 1.1.1.157). Catalysed by 3-hydroxybutyryl-CoA dehydrogenase: APZ15_21180, APZ15_30450, APZ15_37380.
  (R)-3-Hydroxybutanoyl-CoA <=> Poly-beta-hydroxybutyrate. n (R)-3-Hydroxybutanoyl-CoA <=> Poly-beta-hydroxybutyrate + n CoA (R04254, EC 2.3.1.304). Catalysed by poly[(R)-3-hydroxyalkanoate] polymerase subunit PhaC: APZ15_13905, APZ15_32670.
  Poly-beta-hydroxybutyrate <=> (R)-3-((R)-3-Hydroxybutanoyloxy)butanoate. Poly-beta-hydroxybutyrate + H2O <=> Poly[(R)-3-hydroxybutanoate]x + (R)-3-((R)-3-Hydroxybutanoyloxy)butanoate (R05118, EC 3.1.1.75). Catalysed by poly(3-hydroxybutyrate) depolymerase: APZ15_16975, APZ15_20555.
  (R)-3-((R)-3-Hydroxybutanoyloxy)butanoate <=> (R)-3-Hydroxybutanoate. (R)-3-((R)-3-Hydroxybutanoyloxy)butanoate + H2O <=> 2 (R)-3-Hydroxybutanoate (R00048, EC 3.1.1.22). Catalysed by hydroxybutyrate-dimer hydrolase: APZ15_07845.
  Crotonoyl-CoA <=> Butanoyl-CoA. Butanoyl-CoA + NAD+ <=> Crotonoyl-CoA + NADH + H+ (R01171, EC 1.3.1.44). Catalysed by enoyl-[acyl-carrier protein] reductase / trans-2-enoyl-CoA reductase (NAD+): APZ15_23740.
  3-Oxopropanoate <=> beta-Alanine. L-Alanine + 3-Oxopropanoate <=> Pyruvate + beta-Alanine (R00907, EC 2.6.1.18). Catalysed by beta-alanine--pyruvate transaminase: APZ15_32250.
  3-Oxopropanoate <=> beta-Alanine. beta-Alanine + 2-Oxoglutarate <=> 3-Oxopropanoate + L-Glutamate (R00908, EC 2.6.1.19). Catalysed by 4-aminobutyrate aminotransferase: APZ15_23360.
  Propanoyl-CoA <=> Propanoyl phosphate. Propanoyl-CoA + Orthophosphate <=> Propanoyl phosphate + CoA (R00921, EC 2.3.1.8). Catalysed by phosphate acetyltransferase: APZ15_18825, APZ15_21860, APZ15_32665.
  Propanoyl-CoA <=> (S)-Methylmalonyl-CoA. (S)-Methylmalonyl-CoA <=> Propanoyl-CoA + CO2 (R00923, EC 4.1.1.-). Catalysed by methylmalonyl-CoA decarboxylase: APZ15_08365.
  Propanoyl-CoA <=> 2-Methylacetoacetyl-CoA. Propanoyl-CoA + Acetyl-CoA <=> CoA + 2-Methylacetoacetyl-CoA (R00927, EC 2.3.1.16). Catalysed by acetyl-CoA acyltransferase: APZ15_14465, APZ15_31065, APZ15_31095, APZ15_01455, APZ15_32915.
  Propanoyl-CoA <=> Enzyme N6-(S-propyldihydrolipoyl)lysine. Propanoyl-CoA + Enzyme N6-(dihydrolipoyl)lysine <=> CoA + Enzyme N6-(S-propyldihydrolipoyl)lysine (R10998, EC 2.3.1.168). Catalysed by 2-oxoisovalerate dehydrogenase E2 component (dihydrolipoyl transacylase): APZ15_09895.
  2-Chloro-3-oxoadipate <=> 2,5-Dichloro-4-oxohex-2-enedioate. 2,5-Dichloro-4-oxohex-2-enedioate + 2 NADH + 2 H+ <=> 2-Chloro-3-oxoadipate + Hydrochloric acid + 2 NAD+ (R06848, EC 1.3.1.32). Catalysed by maleylacetate reductase: APZ15_10455, APZ15_27045.
  2,5-Dichloro-4-oxohex-2-enedioate <=> 2,5-Dichloro-carboxymethylenebut-2-en-4-olide. 2,5-Dichloro-carboxymethylenebut-2-en-4-olide + H2O <=> 2,5-Dichloro-4-oxohex-2-enedioate (R06835, EC 3.1.1.45). Catalysed by carboxymethylenebutenolidase: APZ15_19895.
  Fumarate <=> L-Aspartate. L-Aspartate <=> Fumarate + Ammonia (R00490, EC 4.3.1.1). Catalysed by aspartate ammonia-lyase: aspA (APZ15_18775).
  L-Glutamate <=> L-Glutamine. L-Glutamine + H2O <=> L-Glutamate + Ammonia (R00256, EC 6.3.5.5). Catalysed by carbamoyl-phosphate synthase large subunit: carB; carbamoyl-phosphate synthase small subunit: APZ15_10155.
  L-Glutamate <=> D-Glutamate (R00260, EC 5.1.1.3). Catalysed by glutamate racemase: APZ15_16300.
  2-Oxoglutarate <=> L-Glutamate. 2 L-Glutamate + NADP+ <=> L-Glutamine + 2-Oxoglutarate + NADPH + H+ (R00114, EC 1.4.1.13). Catalysed by glutamate synthase (NADPH) large chain: APZ15_05605; glutamate synthase (NADPH) small chain: gltD.
  L-Glutamate <=> (S)-1-Pyrroline-5-carboxylate. (S)-1-Pyrroline-5-carboxylate + NAD+ + 2 H2O <=> L-Glutamate + NADH + H+ (R00707, EC 1.2.1.88). Catalysed by RHH-type transcriptional regulator, proline utilization regulon repressor / proline dehydrogenase / delta 1-pyrroline-5-carboxylate dehydrogenase: putA.
  2-Oxoglutarate <=> L-Glutamate. L-Glutamate + NAD+ + H2O <=> 2-Oxoglutarate + Ammonia + NADH + H+ (R00243, EC 1.4.1.2, 1.4.1.3). Catalysed by glutamate dehydrogenase (NAD(P)+): APZ15_06915; glutamate dehydrogenase: APZ15_29620.
  Glyoxylate <=> 2-Hydroxy-3-oxopropanoate. 2 Glyoxylate <=> 2-Hydroxy-3-oxopropanoate + CO2 (R00013, EC 4.1.1.47). Catalysed by tartronate-semialdehyde synthase: APZ15_14340.
  2-Hydroxy-3-oxopropanoate <=> 2-Dehydro-3-deoxy-D-glucarate. 2-Hydroxy-3-oxopropanoate + Pyruvate <=> 2-Dehydro-3-deoxy-D-glucarate (R03277, EC 4.1.2.20). Catalysed by 2-dehydro-3-deoxyglucarate aldolase: APZ15_03495.
  Glyoxylate <=> Glycolate. Glycolate + NADP+ <=> Glyoxylate + NADPH + H+ (R00465, EC 1.1.1.79). Catalysed by glyoxylate/hydroxypyruvate/2-ketogluconate reductase: APZ15_09225, APZ15_13515; glyoxylate/hydroxypyruvate reductase: APZ15_02695, APZ15_34820, APZ15_38240.
  L-erythro-4-Hydroxyglutamate <=> L-1-Pyrroline-3-hydroxy-5-carboxylate. L-1-Pyrroline-3-hydroxy-5-carboxylate + NAD+ + 2 H2O <=> L-erythro-4-Hydroxyglutamate + NADH + H+ (R04444, EC 1.2.1.88). Catalysed by RHH-type transcriptional regulator, proline utilization regulon repressor / proline dehydrogenase / delta 1-pyrroline-5-carboxylate dehydrogenase: putA.
  L-erythro-4-Hydroxyglutamate <=> L-1-Pyrroline-3-hydroxy-5-carboxylate. L-1-Pyrroline-3-hydroxy-5-carboxylate + NADP+ + 2 H2O <=> L-erythro-4-Hydroxyglutamate + NADPH + H+ (R04445, EC 1.2.1.88). Catalysed by RHH-type transcriptional regulator, proline utilization regulon repressor / proline dehydrogenase / delta 1-pyrroline-5-carboxylate dehydrogenase: putA.
  L-erythro-4-Hydroxyglutamate <=> L-4-Hydroxyglutamate semialdehyde. L-erythro-4-Hydroxyglutamate + NADH + H+ <=> L-4-Hydroxyglutamate semialdehyde + NAD+ + H2O (R05051, EC 1.2.1.88). Catalysed by RHH-type transcriptional regulator, proline utilization regulon repressor / proline dehydrogenase / delta 1-pyrroline-5-carboxylate dehydrogenase: putA.
  Glyoxylate <=> Glycolate. Glycolate + Acceptor <=> Glyoxylate + Reduced acceptor (R00476, EC 1.1.99.14). Catalysed by glycolate dehydrogenase FAD-linked subunit: APZ15_07255, APZ15_24685; glycolate dehydrogenase FAD-binding subunit: glcE; glycolate dehydrogenase iron-sulfur subunit: glcF.
  L-Serine + Glyoxylate <=> Glycine + Hydroxypyruvate. L-Serine + Pyruvate <=> Hydroxypyruvate + L-Alanine (R00585, EC 2.6.1.51). Catalysed by alanine-glyoxylate transaminase / serine-glyoxylate transaminase / serine-pyruvate transaminase: APZ15_25715.
  Glycolaldehyde <=> Glycolate. Glycolaldehyde + NAD+ + H2O <=> Glycolate + NADH + H+ (R01333, EC 1.2.1.21). Catalysed by lactaldehyde dehydrogenase / glycolaldehyde dehydrogenase: APZ15_26500.
  Pyridoxine <=> Pyridoxine phosphate. ATP + Pyridoxine <=> ADP + Pyridoxine phosphate (R01909, EC 2.7.1.35). Catalysed by pyridoxine kinase: APZ15_09555.
  Pyridoxine <=> Pyridoxine phosphate. Pyridoxine + Orthophosphate <=> Pyridoxine phosphate + H2O (R01911, EC 3.1.3.74). Catalysed by sugar-phosphatase / pyridoxal phosphatase: APZ15_04790.
  Hydroxypyruvate <=> 2-Hydroxy-3-oxopropanoate (R01394, EC 5.3.1.22). Catalysed by hydroxypyruvate isomerase: APZ15_14345.
  Glycine <=> L-2-Amino-3-oxobutanoic acid. Acetyl-CoA + Glycine <=> CoA + L-2-Amino-3-oxobutanoic acid (R00371, EC 2.3.1.29). Catalysed by glycine C-acetyltransferase: APZ15_24870.
  Glycine <=> L-Threonine. L-Threonine <=> Glycine + Acetaldehyde (R00751, EC 4.1.2.48). Catalysed by threonine aldolase: APZ15_23845.
  L-Threonine <=> L-2-Amino-3-oxobutanoic acid. L-Threonine + NAD+ <=> L-2-Amino-3-oxobutanoic acid + NADH + H+ (R01465, EC 1.1.1.103). Catalysed by threonine 3-dehydrogenase: tdh (APZ15_24875).
  alpha-Aminopropiononitrile <=> Alanine. alpha-Aminopropiononitrile + 2 H2O <=> Alanine + Ammonia (R03542, EC 3.5.5.1). Catalysed by nitrilase: APZ15_07105, APZ15_29805, APZ15_29835.
  gamma-Amino-gamma-cyanobutanoate <=> Glutamate. gamma-Amino-gamma-cyanobutanoate + 2 H2O <=> Glutamate + Ammonia (R01887, EC 3.5.5.1). Catalysed by nitrilase: APZ15_07105, APZ15_29805, APZ15_29835.
  L-Aspartate <=> D-Aspartate (R00491, EC 5.1.1.13). Catalysed by aspartate racemase: APZ15_34955.
  Acetate <=> Acetyl adenylate. ATP + Acetate <=> Diphosphate + Acetyl adenylate (R00316, EC 6.2.1.1). Catalysed by acetyl-CoA synthetase: APZ15_10295, APZ15_16275, APZ15_22245, APZ15_28140, APZ15_33075.
  Acetyl adenylate <=> Acetyl-CoA. Acetyl adenylate + CoA <=> AMP + Acetyl-CoA (R00236, EC 6.2.1.1). Catalysed by acetyl-CoA synthetase: APZ15_10295, APZ15_16275, APZ15_22245, APZ15_28140, APZ15_33075.
  Acetaldehyde <=> Acetate. Acetaldehyde + NAD+ + H2O <=> Acetate + NADH + H+ (R00710, EC 1.2.1.3). Catalysed by aldehyde dehydrogenase (NAD+): APZ15_13655, APZ15_17385, APZ15_23675, APZ15_27040, APZ15_33755, APZ15_34880, APZ15_38300.
  Acetaldehyde <=> Acetate. Acetaldehyde + NADP+ + H2O <=> Acetate + NADPH + H+ (R00711, EC 1.2.1.-). Catalysed by aldehyde dehydrogenase: APZ15_04605.
  Phosphonoacetaldehyde <=> Phosphonoacetate. Phosphonoacetaldehyde + NAD+ + H2O <=> Phosphonoacetate + NADH + H+ (R04251, EC 1.2.1.-). Catalysed by phosphonoacetaldehyde dehydrogenase: APZ15_03715, APZ15_18795, APZ15_23020.
  Phosphonoacetate <=> Acetate. Phosphonoacetate + H2O <=> Acetate + Orthophosphate (R00318, EC 3.11.1.2). Catalysed by phosphonoacetate hydrolase: APZ15_03720, APZ15_23025.
  Methylglyoxal <=> Pyruvate. Methylglyoxal + NAD+ + H2O <=> Pyruvate + NADH + H+ (R00203, EC 1.2.1.22). Catalysed by lactaldehyde dehydrogenase / glycolaldehyde dehydrogenase: APZ15_26500.
  Pyruvate <=> (R)-Lactate. (R)-Lactate + 2 Ferricytochrome c <=> Pyruvate + 2 Ferrocytochrome c + 2 H+ (R00197, EC 1.1.2.4). Catalysed by D-lactate dehydrogenase (cytochrome): APZ15_07260.
  Acetyl phosphate <=> Acetate. Acetyl phosphate + H2O <=> Acetate + Orthophosphate (R00317, EC 3.6.1.7). Catalysed by acylphosphatase: APZ15_24190.
  Pyruvate <=> Acetyl-CoA. Pyruvate + CoA + NAD+ <=> Acetyl-CoA + CO2 + NADH + H+ (R00209, EC 1.2.1.104). Catalysed by pyruvate dehydrogenase E1 component: aceE (APZ15_15925), APZ15_26395, aceE (APZ15_29220), APZ15_37895; dihydrolipoyl dehydrogenase: APZ15_09900, APZ15_11385, APZ15_15915, APZ15_37905; pyruvate dehydrogenase E2 component (dihydrolipoyllysine-residue acetyltransferase): APZ15_14140, APZ15_15920.
  Pyruvate <=> (R)-Lactate. (R)-Lactate + NAD+ <=> Pyruvate + NADH + H+ (R00704, EC 1.1.1.28). Catalysed by D-lactate dehydrogenase: APZ15_07765.
  Pyruvate <=> L-Cysteine. L-Cysteine + H2O <=> Hydrogen sulfide + Pyruvate + Ammonia (R00782, EC 4.4.1.13). Catalysed by cysteine-S-conjugate beta-lyase: APZ15_13325, APZ15_13770, APZ15_22035; cysteine-S-conjugate beta-lyase: APZ15_37975.
